One subsystem of Path2Models BMID000000141070, a genome-scale metabolic model of Sebaldella termitidis (strain ATCC 33386 / NCTC 11300): 9 reactions and 15 genes.
The model assigns no subsystems; reactions are grouped by the KEGG pathway of their KEGG reaction, so a group may be only a fragment of its pathway. Arrows are two-way because the pipeline did not curate directions.

1. O3-acetyl-L-serine:hydrogen-sulfide 2-amino-2-carboxyethyltransferase, EC 2.5.1.47, 2.5.1.49, 2.5.1.65, 4.2.99.8
   acetate + L-cysteine zwitterion ⇌ O-acetyl-L-serine zwitterion + hydrogen sulfide  (intracellular)
   Genes: Sterm_3063 or Sterm_3280 or MetaCyc_GHLD_176_MONOMER or MetaCyc_GHLD_3089_MONOMER or MetaCyc_GHLD_3309_MONOMER

2. acetyl-CoA:L-serine O-acetyltransferase, EC 2.3.1.30
   CoA + O-acetyl-L-serine zwitterion ⇌ acetyl-CoA(4-) + L-serine  (intracellular)
   Genes: Sterm_0169 or Sterm_3394 or MetaCyc_GHLD_175_MONOMER

3. hydrogen-sulfide:acceptor oxidoreductase, EC 1.8.99.1
   3 H2O + hydrogen sulfide + an oxidized electron acceptor ⇌ 6 H(+) + AH2 + HSO(3)(-)  (intracellular)
   Genes: MetaCyc_GHLD_562_MONOMER or MetaCyc_GHLD_563_MONOMER or MetaCyc_GHLD_564_MONOMER

4. adenosine 3',5'-bisphosphate,sulfite:oxidized-thioredoxin oxidoreductase (3'-phosphoadenosine-5'-phosphosulfate -forming), EC 1.8.4.8
   H(+) + thioredoxin disulfide + adenosine 3',5'-bisphosphate + HSO(3)(-) ⇌ thioredoxin + 3'-phosphoadenosine-5'-phosphosulfate  (intracellular)
   Genes: MetaCyc_GHLD_562_MONOMER or MetaCyc_GHLD_563_MONOMER or MetaCyc_GHLD_564_MONOMER

5. hydrogen-sulfide:NADP+ oxidoreductase, EC 1.8.1.2, 1.8.2.2
   3 H2O + 3 NADP(+) + hydrogen sulfide ⇌ 3 H(+) + 3 NADPH + HSO(3)(-)  (intracellular)
   Genes: MetaCyc_GHLD_562_MONOMER or MetaCyc_GHLD_563_MONOMER or MetaCyc_GHLD_564_MONOMER

6. Hydrogen-sulfide:ferredoxin oxidoreductase, EC 1.8.7.1
   8 H(+) + 3 reduced ferredoxin + HSO(3)(-) ⇌ 3 oxidized ferredoxin + 3 H2O + hydrogen sulfide  (intracellular)
   Genes: MetaCyc_GHLD_562_MONOMER or MetaCyc_GHLD_563_MONOMER or MetaCyc_GHLD_564_MONOMER or MetaCyc_GHLD_492_MONOMER

7. thiosulfate:cyanide sulfurtranserase, EC 2.8.1.1
   H(+) + hydrogen cyanide + trioxidosulfanidosulfate(1-) ⇌ H(+) + isothiocyanic acid + HSO(3)(-)  (intracellular)
   Genes: MetaCyc_GHLD_1104_MONOMER

8. Succinyl-CoA:L-homoserine O-succinyltransferase, EC 2.3.1.46
   CoA + O-succinyl-L-homoserinate(1-) ⇌ L-homoserine zwitterion + succinyl-CoA(5-)  (intracellular)
   Genes: Sterm_2171

9. ATP:sulfate adenylyltransferase, EC 2.7.7.4
   H(+) + ATP + sulfate ⇌ diphosphate(3-) + adenosine 5'-phosphosulfate  (intracellular)
   Genes: MetaCyc_GHLD_4047_MONOMER

Subsystem: Sulfur metabolism